glutaminyl-tRNAgln biosynthesis via transamidation in an organism or community that the file does not name
Subsystem of filtered-Reactions.tbl (DriesClose/Validation-PaRMMoSaHN), a genome-scale metabolic model of an organism or community that the file does not name. It holds 3 reactions and 3 genes.

- H2O + L-Glutamine => L-Glutamate + NH3 in the cytosol. L-Glutamine amidohydrolase (EC 3.5.1.38, 3.5.1.2), encoded by EABAIN_06415 and EABAIN_07905. KEGG R00256; MetaNetX MNXR100030.
- ATP + L-Glutamate + tRNA-Glu => PPi + H+ + AMP + L-Glutamyl-tRNA-Glu in the cytosol. L-Glutamate:tRNA(Glu) ligase (AMP-forming) (EC 6.1.1.17), encoded by EABAIN_11390. KEGG R05578; MetaNetX MNXR100295.
- H2O + D-Glutamine => NH3 + D-Glutamate in the cytosol. D-Glutamine amidohydrolase (EC 3.5.1.38, 3.5.1.2), encoded by EABAIN_06415 and EABAIN_07905. KEGG R01579; MetaNetX MNXR107063.